AGORA2 Bacteroides thetaiotaomicron CL09T03C10: Transport, periplasmatic (part 1 of 3)
Organism: Bacteroides thetaiotaomicron CL09T03C10
579 reactions.

1. 1,2-Diacyl-sn-glycerol (dioctadecanoyl, n-C18:0) diffusion extracellular to periplasm
   1,2-Diacyl-sn-glycerol (dioctadecanoyl, n-C18:0) [extracellular space] <=> 1,2-Diacyl-sn-glycerol (dioctadecanoyl, n-C18:0) [periplasm]

2. 1,2 diacylglycerol transport (extracellular to cytoplasm, n-C18:0), periplasmatic
   1,2-Diacyl-sn-glycerol (dioctadecanoyl, n-C18:0) [periplasm] => 1,2-Diacyl-sn-glycerol (dioctadecanoyl, n-C18:0) [cytosol]

3. (S)-propane-1,2-diol diffusion extracellular to periplasm
   (S)-propane-1,2-diol [extracellular space] <=> (S)-propane-1,2-diol [periplasm]

4. S-Propane-1,2-diol facilitated transport, periplasmatic
   (S)-propane-1,2-diol [periplasm] <=> (S)-propane-1,2-diol [cytosol]

5. 1-hydroxy S-ibuprofen-glucuronide diffusion extracellular to periplasm
   1-hydroxy S-ibuprofen-glucuronide [extracellular space] <=> 1-hydroxy S-ibuprofen-glucuronide [periplasm]

6. 1-hydroxy S-ibuprofen diffusion extracellular to periplasm
   1-hydroxy S-ibuprofen [extracellular space] <=> 1-hydroxy S-ibuprofen [periplasm]

7. 1-OH-midazolam-glucuronide diffusion extracellular to periplasm
   1-OH-midazolam-glucuronide [extracellular space] <=> 1-OH-midazolam-glucuronide [periplasm]

8. 1-OH-midazolam diffusion extracellular to periplasm
   1-OH-midazolam [extracellular space] <=> 1-OH-midazolam [periplasm]

9. 2-hydroxy-atorvastatin-acyl-glucuronide diffusion extracellular to periplasm
   2-hydroxy-atorvastatin-acyl-glucuronide [extracellular space] <=> 2-hydroxy-atorvastatin-acyl-glucuronide [periplasm]

10. 2-hydroxy-atorvastatin-acid / ortho-hydroxy-atorvastatin acid diffusion extracellular to periplasm
   2-hydroxy-atorvastatin-acid / ortho-hydroxy-atorvastatin acid [extracellular space] <=> 2-hydroxy-atorvastatin-acid / ortho-hydroxy-atorvastatin acid [periplasm]

11. 2-hydroxy-atorvastatin-lactone-glucuronide diffusion extracellular to periplasm
   2-hydroxy-atorvastatin-lactone-glucuronide [extracellular space] <=> 2-hydroxy-atorvastatin-lactone-glucuronide [periplasm]

12. 2-hydroxy-atorvastatin-lactone / ortho-hydroxy-atorvastatin lactone diffusion extracellular to periplasm
   2-hydroxy-atorvastatin-lactone / ortho-hydroxy-atorvastatin lactone [extracellular space] <=> 2-hydroxy-atorvastatin-lactone / ortho-hydroxy-atorvastatin lactone [periplasm]

13. 2-hydroxy S-ibuprofen-glucuronide diffusion extracellular to periplasm
   2-hydroxy S-ibuprofen-glucuronide [extracellular space] <=> 2-hydroxy S-ibuprofen-glucuronide [periplasm]

14. 2-hydroxy-S-ibuprofen diffusion extracellular to periplasm
   2-hydroxy-S-ibuprofen [extracellular space] <=> 2-hydroxy-S-ibuprofen [periplasm]

15. 2-Hydroxy Carbamazepine Glucuronide diffusion extracellular to periplasm
   2-Hydroxy Carbamazepine Glucuronide [extracellular space] <=> 2-Hydroxy Carbamazepine Glucuronide [periplasm]

16. 2-Hydroxycarbamazepine diffusion extracellular to periplasm
   2-Hydroxycarbamazepine [extracellular space] <=> 2-Hydroxycarbamazepine [periplasm]

17. 2-Hydroxymetronidazole Glucuronide diffusion extracellular to periplasm
   2-Hydroxymetronidazole Glucuronide [extracellular space] <=> 2-Hydroxymetronidazole Glucuronide [periplasm]

18. 2-Hydroxymetronidazole diffusion extracellular to periplasm
   2-Hydroxymetronidazole [extracellular space] <=> 2-Hydroxymetronidazole [periplasm]

19. 3-hydroxy S-ibuprofen-glucuronide diffusion extracellular to periplasm
   3-hydroxy S-ibuprofen-glucuronide [extracellular space] <=> 3-hydroxy S-ibuprofen-glucuronide [periplasm]

20. 3-hydroxy S-ibuprofen diffusion extracellular to periplasm
   3-hydroxy S-ibuprofen [extracellular space] <=> 3-hydroxy S-ibuprofen [periplasm]

21. 3-methoxy-acetaminophen diffusion extracellular to periplasm
   3-methoxy-acetaminophen [extracellular space] <=> 3-methoxy-acetaminophen [periplasm]

22. 3-Hydroxy Carbamazepine Glucuronide diffusion extracellular to periplasm
   3-Hydroxy Carbamazepine Glucuronide [extracellular space] <=> 3-Hydroxy Carbamazepine Glucuronide [periplasm]

23. 3-Hydroxycarbamazepine diffusion extracellular to periplasm
   3-Hydroxycarbamazepine [extracellular space] <=> 3-Hydroxycarbamazepine [periplasm]

24. 3-Hydroxydesloratadine Glucuronide diffusion extracellular to periplasm
   3-Hydroxydesloratadine Glucuronide [extracellular space] <=> 3-Hydroxydesloratadine Glucuronide [periplasm]

25. 3-Hydroxydesloratadine diffusion extracellular to periplasm
   3-Hydroxydesloratadine [extracellular space] <=> 3-Hydroxydesloratadine [periplasm]

26. 3-Hydroxy N-Desethylamiodarone Glucuronide (3-Hydroxy_MDEA_Glc) (M15) diffusion extracellular to periplasm
   3-Hydroxy N-Desethylamiodarone Glucuronide (3-Hydroxy_MDEA_Glc) (M15) [extracellular space] <=> 3-Hydroxy N-Desethylamiodarone Glucuronide (3-Hydroxy_MDEA_Glc) (M15) [periplasm]

27. 3-Hydroxy N-Desethylamiodarone (3-Hydroxy_MDEA) (M8) diffusion extracellular to periplasm
   3-Hydroxy N-Desethylamiodarone (3-Hydroxy_MDEA) (M8) [extracellular space] <=> 3-Hydroxy N-Desethylamiodarone (3-Hydroxy_MDEA) (M8) [periplasm]

28. 3-Hydroxymorphinan O-Glucuronide diffusion extracellular to periplasm
   3-Hydroxymorphinan O-Glucuronide [extracellular space] <=> 3-Hydroxymorphinan O-Glucuronide [periplasm]

29. 3-Hydroxymorphinan diffusion extracellular to periplasm
   3-Hydroxymorphinan [extracellular space] <=> 3-Hydroxymorphinan [periplasm]

30. 4-Dehydroxytempol 1-O-Glucuronide diffusion extracellular to periplasm
   4-Dehydroxytempol 1-O-Glucuronide [extracellular space] <=> 4-Dehydroxytempol 1-O-Glucuronide [periplasm]

31. 4-Dehydroxytempol diffusion extracellular to periplasm
   4-Dehydroxytempol [extracellular space] <=> 4-Dehydroxytempol [periplasm]

32. 4-OH-midazolam-glucuronide diffusion extracellular to periplasm
   4-OH-midazolam-glucuronide [extracellular space] <=> 4-OH-midazolam-glucuronide [periplasm]

33. 4-OH-midazolam diffusion extracellular to periplasm
   4-OH-midazolam [extracellular space] <=> 4-OH-midazolam [periplasm]

34. 4-Hydroxydiclofenac Glucuronide diffusion extracellular to periplasm
   4-Hydroxydiclofenac Glucuronide [extracellular space] <=> 4-Hydroxydiclofenac Glucuronide [periplasm]

35. 4-Hydroxydiclofenac diffusion extracellular to periplasm
   4-Hydroxydiclofenac [extracellular space] <=> 4-Hydroxydiclofenac [periplasm]

36. 4-Hydroxybenzyl Ketoprofen Glucuronide diffusion extracellular to periplasm
   4-Hydroxybenzyl Ketoprofen Glucuronide [extracellular space] <=> 4-Hydroxybenzyl Ketoprofen Glucuronide [periplasm]

37. 4-Hydroxybenzyl Ketoprofen diffusion extracellular to periplasm
   4-Hydroxybenzyl Ketoprofen [extracellular space] <=> 4-Hydroxybenzyl Ketoprofen [periplasm]

38. 4-Hydroxy Levamisole Glucuronide diffusion extracellular to periplasm
   4-Hydroxy Levamisole Glucuronide [extracellular space] <=> 4-Hydroxy Levamisole Glucuronide [periplasm]

39. 4-Hydroxy Levamisole (M1) diffusion extracellular to periplasm
   4-Hydroxy Levamisole (M1) [extracellular space] <=> 4-Hydroxy Levamisole (M1) [periplasm]

40. 4-Hydroxymethamphetamine Glucuronide diffusion extracellular to periplasm
   4-Hydroxymethamphetamine Glucuronide [extracellular space] <=> 4-Hydroxymethamphetamine Glucuronide [periplasm]

41. 4-Hydroxymethamphetamine diffusion extracellular to periplasm
   4-Hydroxymethamphetamine [extracellular space] <=> 4-Hydroxymethamphetamine [periplasm]

42. 4-Hydroxypropranolol Glucuronide diffusion extracellular to periplasm
   4-Hydroxypropranolol Glucuronide [extracellular space] <=> 4-Hydroxypropranolol Glucuronide [periplasm]

43. 4-Hydroxypropanolol diffusion extracellular to periplasm
   4-Hydroxypropanolol [extracellular space] <=> 4-Hydroxypropanolol [periplasm]

44. 4-Hydroxy Triazolam Glucuronide diffusion extracellular to periplasm
   4-Hydroxy Triazolam Glucuronide [extracellular space] <=> 4-Hydroxy Triazolam Glucuronide [periplasm]

45. 4-Hydroxytriazolam diffusion extracellular to periplasm
   4-Hydroxytriazolam [extracellular space] <=> 4-Hydroxytriazolam [periplasm]

46. 4-Hydroxyvoriconazole Glucuronide diffusion extracellular to periplasm
   4-Hydroxyvoriconazole Glucuronide [extracellular space] <=> 4-Hydroxyvoriconazole Glucuronide [periplasm]

47. 4-Hydroxyvoriconazole diffusion extracellular to periplasm
   4-Hydroxyvoriconazole [extracellular space] <=> 4-Hydroxyvoriconazole [periplasm]

48. 5-hydroxy-fluvastatin-glucuronide diffusion extracellular to periplasm
   5-hydroxy-fluvastatin-glucuronide [extracellular space] <=> 5-hydroxy-fluvastatin-glucuronide [periplasm]

49. 5-hydroxy-fluvastatin diffusion extracellular to periplasm
   5-hydroxy-fluvastatin [extracellular space] <=> 5-hydroxy-fluvastatin [periplasm]

50. 5-Hydroxy-Sulfapyridine-O-Glucuronide diffusion extracellular to periplasm
   5-Hydroxy-Sulfapyridine-O-Glucuronide [extracellular space] <=> 5-Hydroxy-Sulfapyridine-O-Glucuronide [periplasm]

51. 5-Hydroxy-Sulfapyridine diffusion extracellular to periplasm
   5-Hydroxy-Sulfapyridine [extracellular space] <=> 5-Hydroxy-Sulfapyridine [periplasm]

52. 6-beta-OH-gliclazide-glucuronide diffusion extracellular to periplasm
   6-beta-OH-gliclazide-glucuronide [extracellular space] <=> 6-beta-OH-gliclazide-glucuronide [periplasm]

53. 6-beta-OH-gliclazide diffusion extracellular to periplasm
   6-beta-OH-gliclazide [extracellular space] <=> 6-beta-OH-gliclazide [periplasm]

54. 6-hydroxy-fluvastatin-glucuronide diffusion extracellular to periplasm
   6-hydroxy-fluvastatin-glucuronide [extracellular space] <=> 6-hydroxy-fluvastatin-glucuronide [periplasm]

55. 6-hydroxy-fluvastatin diffusion extracellular to periplasm
   6-hydroxy-fluvastatin [extracellular space] <=> 6-hydroxy-fluvastatin [periplasm]

56. 7-Aminoclonazepam diffusion extracellular to periplasm
   7-Aminoclonazepam [extracellular space] <=> 7-Aminoclonazepam [periplasm]

57. 7-Aminoclonazepam transport, reversible, hypothetical reaction, periplasmatic
   7-Aminoclonazepam [periplasm] <=> 7-Aminoclonazepam [cytosol]

58. 7-beta-OH-gliclazide-glucuronide diffusion extracellular to periplasm
   7-beta-OH-gliclazide-glucuronide [extracellular space] <=> 7-beta-OH-gliclazide-glucuronide [periplasm]

59. 7-beta-OH-gliclazide diffusion extracellular to periplasm
   7-beta-OH-gliclazide [extracellular space] <=> 7-beta-OH-gliclazide [periplasm]

60. 7-hydroxy-Efavirenz Glucuronide diffusion extracellular to periplasm
   7-hydroxy-Efavirenz Glucuronide [extracellular space] <=> 7-hydroxy-Efavirenz Glucuronide [periplasm]

61. 7-hydroxy-Efavirenz diffusion extracellular to periplasm
   7-hydroxy-Efavirenz [extracellular space] <=> 7-hydroxy-Efavirenz [periplasm]

62. 8,14-Dihydroxyefavirenz Glucuronide diffusion extracellular to periplasm
   8,14-Dihydroxyefavirenz Glucuronide [extracellular space] <=> 8,14-Dihydroxyefavirenz Glucuronide [periplasm]

63. 8,14-Dihydroxyefavirenz diffusion extracellular to periplasm
   8,14-Dihydroxyefavirenz [extracellular space] <=> 8,14-Dihydroxyefavirenz [periplasm]

64. 8-hydroxy-Efavirenz Glucuronide diffusion extracellular to periplasm
   8-hydroxy-Efavirenz Glucuronide [extracellular space] <=> 8-hydroxy-Efavirenz Glucuronide [periplasm]

65. 8-hydroxy-Efavirenz diffusion extracellular to periplasm
   8-hydroxy-Efavirenz [extracellular space] <=> 8-hydroxy-Efavirenz [periplasm]

66. Acetaminophen glucuronide diffusion extracellular to periplasm
   Acetaminophen glucuronide [extracellular space] <=> Acetaminophen glucuronide [periplasm]

67. Acetaminophen Glucuronide diffusion extracellular to periplasm
   Acetaminophen Glucuronide [extracellular space] <=> Acetaminophen Glucuronide [periplasm]

68. acetaminophen/ paracetamol diffusion extracellular to periplasm
   acetaminophen/ paracetamol [extracellular space] <=> acetaminophen/ paracetamol [periplasm]

69. Acetyl 4-Aminobenzoylglycine Glucuronide diffusion extracellular to periplasm
   Acetyl 4-Aminobenzoylglycine Glucuronide [extracellular space] <=> Acetyl 4-Aminobenzoylglycine Glucuronide [periplasm]

70. Acetyl 4-Aminobenzoylglycine diffusion extracellular to periplasm
   Acetyl 4-Aminobenzoylglycine [extracellular space] <=> Acetyl 4-Aminobenzoylglycine [periplasm]

71. acetate diffusion extracellular to periplasm
   Acetate [extracellular space] <=> Acetate [periplasm]

72. acetate transporter, periplasmatic
   Acetate [periplasm] <=> Acetate [cytosol]

73. Adenosine diffusion extracellular to periplasm
   Adenosine [extracellular space] <=> Adenosine [periplasm]

74. Adenosine Transport Cnt3, periplasmatic
   Adenosine [periplasm] + H+ [periplasm] <=> Adenosine [cytosol] + H+ [cytosol]

75. Adenosylcobalamin diffusion extracellular to periplasm
   Adenosylcobalamin [extracellular space] <=> Adenosylcobalamin [periplasm]

76. Adenosylcobalamin transport via ABC system, periplasmatic
   Adenosylcobalamin [periplasm] + ATP [cytosol] + H2O [cytosol] => Adenosylcobalamin [cytosol] + ADP [cytosol] + H+ [cytosol] + phosphate [cytosol]

77. L-alanyl-L-aspartate diffusion extracellular to periplasm
   L-alanyl-L-aspartate [extracellular space] <=> L-alanyl-L-aspartate [periplasm]

78. L-alanyl-L-aspartate transport via ABC system, periplasmatic
   L-alanyl-L-aspartate [periplasm] + ATP [cytosol] + H2O [cytosol] => ADP [cytosol] + L-alanyl-L-aspartate [cytosol] + H+ [cytosol] + phosphate [cytosol]

79. L-alanyl-L-glutamine diffusion extracellular to periplasm
   L-alanyl-L-glutamine [extracellular space] <=> L-alanyl-L-glutamine [periplasm]

80. L-alanyl-L-glutamine transport via ABC system, periplasmatic
   L-alanyl-L-glutamine [periplasm] + ATP [cytosol] + H2O [cytosol] => ADP [cytosol] + L-alanyl-L-glutamine [cytosol] + H+ [cytosol] + phosphate [cytosol]

81. L-alanyl-L-glutamate diffusion extracellular to periplasm
   L-alanyl-L-glutamate [extracellular space] <=> L-alanyl-L-glutamate [periplasm]

82. L-alanyl-L-glutamate transport via ABC system, periplasmatic
   L-alanyl-L-glutamate [periplasm] + ATP [cytosol] + H2O [cytosol] => ADP [cytosol] + L-alanyl-L-glutamate [cytosol] + H+ [cytosol] + phosphate [cytosol]

83. L-alanylglycine diffusion extracellular to periplasm
   L-alanylglycine [extracellular space] <=> L-alanylglycine [periplasm]

84. L-alanylglycine transport via ABC system, periplasmatic
   L-alanylglycine [periplasm] + ATP [cytosol] + H2O [cytosol] => ADP [cytosol] + L-alanylglycine [cytosol] + H+ [cytosol] + phosphate [cytosol]

85. L-alanyl-L-histidine diffusion extracellular to periplasm
   L-alanyl-L-histidine [extracellular space] <=> L-alanyl-L-histidine [periplasm]

86. L-alanyl-L-histidine transport via ABC system, periplasmatic
   L-alanyl-L-histidine [periplasm] + ATP [cytosol] + H2O [cytosol] => ADP [cytosol] + L-alanyl-L-histidine [cytosol] + H+ [cytosol] + phosphate [cytosol]

87. L-alanyl-L-leucine diffusion extracellular to periplasm
   L-alanyl-L-leucine [extracellular space] <=> L-alanyl-L-leucine [periplasm]

88. L-alanyl-L-leucine transport via ABC system, periplasmatic
   L-alanyl-L-leucine [periplasm] + ATP [cytosol] + H2O [cytosol] => ADP [cytosol] + L-alanyl-L-leucine [cytosol] + H+ [cytosol] + phosphate [cytosol]

89. L-alanyl-L-threonine diffusion extracellular to periplasm
   L-alanyl-L-threonine [extracellular space] <=> L-alanyl-L-threonine [periplasm]

90. L-alanyl-L-threonine transport via ABC system, periplasmatic
   L-alanyl-L-threonine [periplasm] + ATP [cytosol] + H2O [cytosol] => ADP [cytosol] + L-alanyl-L-threonine [cytosol] + H+ [cytosol] + phosphate [cytosol]

91. 4-Hydroxyalprazolam Glucuronide diffusion extracellular to periplasm
   4-Hydroxyalprazolam Glucuronide [extracellular space] <=> 4-Hydroxyalprazolam Glucuronide [periplasm]

92. 4-Hydroxyalprazolam diffusion extracellular to periplasm
   4-Hydroxyalprazolam [extracellular space] <=> 4-Hydroxyalprazolam [periplasm]

93. Alpha-Hydroxyalprazolam Glucuronide diffusion extracellular to periplasm
   Alpha-Hydroxyalprazolam Glucuronide [extracellular space] <=> Alpha-Hydroxyalprazolam Glucuronide [periplasm]

94. Alpha-Hydroxyalprazolam diffusion extracellular to periplasm
   Alpha-Hydroxyalprazolam [extracellular space] <=> Alpha-Hydroxyalprazolam [periplasm]

95. Desmethylalfentanil Glucuronide (AM14 Glucuronide) diffusion extracellular to periplasm
   Desmethylalfentanil Glucuronide (AM14 Glucuronide) [extracellular space] <=> Desmethylalfentanil Glucuronide (AM14 Glucuronide) [periplasm]

96. Desmethylalfentanil (AM14) diffusion extracellular to periplasm
   Desmethylalfentanil (AM14) [extracellular space] <=> Desmethylalfentanil (AM14) [periplasm]

97. AM1c (cyclosporine) diffusion extracellular to periplasm
   AM1c (cyclosporine) [extracellular space] <=> AM1c (cyclosporine) [periplasm]

98. AM1c-glucuronide (cyclosporine) diffusion extracellular to periplasm
   AM1c-glucuronide (cyclosporine) [extracellular space] <=> AM1c-glucuronide (cyclosporine) [periplasm]

99. N-(4-Hydroxyphenyl)Propanamide Glucuronide (AM5 Glucuronide) diffusion extracellular to periplasm
   N-(4-Hydroxyphenyl)Propanamide Glucuronide (AM5 Glucuronide) [extracellular space] <=> N-(4-Hydroxyphenyl)Propanamide Glucuronide (AM5 Glucuronide) [periplasm]

100. N-(4-Hydroxyphenyl)Propanamide (AM5) diffusion extracellular to periplasm
   N-(4-Hydroxyphenyl)Propanamide (AM5) [extracellular space] <=> N-(4-Hydroxyphenyl)Propanamide (AM5) [periplasm]

101. Desmethylnoralfentanil Glucuronide (AM6 Glucuronide) diffusion extracellular to periplasm
   Desmethylnoralfentanil Glucuronide (AM6 Glucuronide) [extracellular space] <=> Desmethylnoralfentanil Glucuronide (AM6 Glucuronide) [periplasm]

102. Desmethylnoralfentanil (AM6) diffusion extracellular to periplasm
   Desmethylnoralfentanil (AM6) [extracellular space] <=> Desmethylnoralfentanil (AM6) [periplasm]

103. Carboxylamiodarone Glucuronide (M19) diffusion extracellular to periplasm
   Carboxylamiodarone Glucuronide (M19) [extracellular space] <=> Carboxylamiodarone Glucuronide (M19) [periplasm]

104. Carboxylamiodarone (M12) diffusion extracellular to periplasm
   Carboxylamiodarone (M12) [extracellular space] <=> Carboxylamiodarone (M12) [periplasm]

105. Amiodarone Glucuronide (M16) diffusion extracellular to periplasm
   Amiodarone Glucuronide (M16) [extracellular space] <=> Amiodarone Glucuronide (M16) [periplasm]

106. Amiodarone diffusion extracellular to periplasm
   Amiodarone [extracellular space] <=> Amiodarone [periplasm]

107. Amantadine M6 Glucuronide diffusion extracellular to periplasm
   Amantadine M6 Glucuronide [extracellular space] <=> Amantadine M6 Glucuronide [periplasm]

108. Oxidation Product Of M3 M6 diffusion extracellular to periplasm
   Oxidation Product Of M3 M6 [extracellular space] <=> Oxidation Product Of M3 M6 [periplasm]

109. 4-Aminobenzoylglycine Glucuronide diffusion extracellular to periplasm
   4-Aminobenzoylglycine Glucuronide [extracellular space] <=> 4-Aminobenzoylglycine Glucuronide [periplasm]

110. 4-Aminobenzoylglycine diffusion extracellular to periplasm
   4-Aminobenzoylglycine [extracellular space] <=> 4-Aminobenzoylglycine [periplasm]

111. 7-Amino Nitrozepam diffusion extracellular to periplasm
   7-Amino Nitrozepam [extracellular space] <=> 7-Amino Nitrozepam [periplasm]

112. 7-Amino Nitrozepam transport, reversible, hypothetical reaction, periplasmatic
   7-Amino Nitrozepam [periplasm] <=> 7-Amino Nitrozepam [cytosol]

113. Arabinotriose diffusion extracellular to periplasm
   Arabinotriose [extracellular space] <=> Arabinotriose [periplasm]

114. L-arabinose diffusion extracellular to periplasm
   L-arabinose [extracellular space] <=> L-arabinose [periplasm]

115. L-arabinose transport via ABC system, periplasmatic, EC 3.6.3.17
   L-arabinose [periplasm] + ATP [cytosol] + H2O [cytosol] => ADP [cytosol] + L-arabinose [cytosol] + H+ [cytosol] + phosphate [cytosol]

116. Arsenobetaine diffusion extracellular to periplasm
   Arsenobetaine [extracellular space] <=> Arsenobetaine [periplasm]

117. arsenobetaine transport in via ABC system, periplasmatic
   Arsenobetaine [periplasm] + ATP [cytosol] + H2O [cytosol] => ADP [cytosol] + Arsenobetaine [cytosol] + H+ [cytosol] + phosphate [cytosol]

118. atorvastatin-acid diffusion extracellular to periplasm
   atorvastatin-acid [extracellular space] <=> atorvastatin-acid [periplasm]

119. atorvastatin-acyl-glucuronide / G2 diffusion extracellular to periplasm
   atorvastatin-acyl-glucuronide / G2 [extracellular space] <=> atorvastatin-acyl-glucuronide / G2 [periplasm]

120. atorvastatin-ether-glucuronide -G1 diffusion extracellular to periplasm
   atorvastatin-ether-glucuronide -G1 [extracellular space] <=> atorvastatin-ether-glucuronide -G1 [periplasm]

121. atorvastatin-lactone-ether-glucuronide / G3 diffusion extracellular to periplasm
   atorvastatin-lactone-ether-glucuronide / G3 [extracellular space] <=> atorvastatin-lactone-ether-glucuronide / G3 [periplasm]

122. atorvastatin-lactone diffusion extracellular to periplasm
   atorvastatin-lactone [extracellular space] <=> atorvastatin-lactone [periplasm]

123. Bis-(P-Hydroxy-Phenyl)-Pyridyl-2-Methane Glucuronide diffusion extracellular to periplasm
   Bis-(P-Hydroxy-Phenyl)-Pyridyl-2-Methane Glucuronide [extracellular space] <=> Bis-(P-Hydroxy-Phenyl)-Pyridyl-2-Methane Glucuronide [periplasm]

124. (Bis-(P-Hydroxyphenyl)-Pyridyl-2-Methane diffusion extracellular to periplasm
   (Bis-(P-Hydroxyphenyl)-Pyridyl-2-Methane [extracellular space] <=> (Bis-(P-Hydroxyphenyl)-Pyridyl-2-Methane [periplasm]

125. BILR 355 diffusion extracellular to periplasm
   BILR 355 [extracellular space] <=> BILR 355 [periplasm]

126. BILR M10 diffusion extracellular to periplasm
   BILR M10 [extracellular space] <=> BILR M10 [periplasm]

127. BILR M12 diffusion extracellular to periplasm
   BILR M12 [extracellular space] <=> BILR M12 [periplasm]

128. BILR M14 diffusion extracellular to periplasm
   BILR M14 [extracellular space] <=> BILR M14 [periplasm]

129. BILR M15 diffusion extracellular to periplasm
   BILR M15 [extracellular space] <=> BILR M15 [periplasm]

130. BILR M16 diffusion extracellular to periplasm
   BILR M16 [extracellular space] <=> BILR M16 [periplasm]

131. BILR M7 diffusion extracellular to periplasm
   BILR M7 [extracellular space] <=> BILR M7 [periplasm]

132. Brivudine diffusion extracellular to periplasm
   Brivudine [extracellular space] <=> Brivudine [periplasm]

133. Brivudine transport in via proton symport, periplasmatic
   Brivudine [periplasm] + H+ [periplasm] => Brivudine [cytosol] + H+ [cytosol]

134. Bosentan Glucuronide diffusion extracellular to periplasm
   Bosentan Glucuronide [extracellular space] <=> Bosentan Glucuronide [periplasm]

135. Bosentan diffusion extracellular to periplasm
   Bosentan [extracellular space] <=> Bosentan [periplasm]

136. (E)-5-(2-Bromovinyl)Uracil export, periplasmatic
   (E)-5-(2-Bromovinyl)Uracil [cytosol] => (E)-5-(2-Bromovinyl)Uracil [periplasm]

137. (E)-5-(2-Bromovinyl)Uracil diffusion extracellular to periplasm
   (E)-5-(2-Bromovinyl)Uracil [extracellular space] <=> (E)-5-(2-Bromovinyl)Uracil [periplasm]

138. Benzoic Acid Glucuronide diffusion extracellular to periplasm
   Benzoic Acid Glucuronide [extracellular space] <=> Benzoic Acid Glucuronide [periplasm]

139. benzoate diffusion extracellular to periplasm
   benzoate [extracellular space] <=> benzoate [periplasm]

140. calcium(2+) diffusion extracellular to periplasm, EC 3.6.3.8
   calcium(2+) [extracellular space] <=> calcium(2+) [periplasm]

141. Calcium transport via proton antiport, irreversible, periplasmatic
   calcium(2+) [periplasm] + H+ [cytosol] => calcium(2+) [cytosol] + H+ [periplasm]

142. S-carboxy ibuprofen glucuronide diffusion extracellular to periplasm
   S-carboxy ibuprofen glucuronide [extracellular space] <=> S-carboxy ibuprofen glucuronide [periplasm]

143. S-carboxy ibuprofen diffusion extracellular to periplasm
   S-carboxy ibuprofen [extracellular space] <=> S-carboxy ibuprofen [periplasm]

144. Cob(I)alamin diffusion extracellular to periplasm
   Cob(I)alamin [extracellular space] <=> Cob(I)alamin [periplasm]

145. Cob(1)alamin transport via ABC system, periplasmatic, EC 3.6.3.33
   ATP [cytosol] + Cob(I)alamin [periplasm] + H2O [cytosol] => ADP [cytosol] + Cob(I)alamin [cytosol] + H+ [cytosol] + phosphate [cytosol]

146. Cob(II)alamin diffusion extracellular to periplasm
   Cob(II)alamin [extracellular space] <=> Cob(II)alamin [periplasm]

147. Cob(II)alamin transport via ABC system, periplasmatic
   ATP [cytosol] + Cob(II)alamin [periplasm] + H2O [cytosol] => ADP [cytosol] + Cob(II)alamin [cytosol] + H+ [cytosol] + phosphate [cytosol]

148. Carbamazepine Glucuronide diffusion extracellular to periplasm
   Carbamazepine Glucuronide [extracellular space] <=> Carbamazepine Glucuronide [periplasm]

149. Carbamazepine diffusion extracellular to periplasm
   Carbamazepine [extracellular space] <=> Carbamazepine [periplasm]

150. cadmium transport out via ABC system, periplasmatic
   ATP [cytosol] + Cadmium [cytosol] + H2O [cytosol] => ADP [cytosol] + Cadmium [periplasm] + H+ [cytosol] + phosphate [cytosol]

151. Cadmium diffusion extracellular to periplasm
   Cadmium [extracellular space] <=> Cadmium [periplasm]

152. CD6168 Glucuronide diffusion extracellular to periplasm
   CD6168 Glucuronide [extracellular space] <=> CD6168 Glucuronide [periplasm]

153. CD6168 diffusion extracellular to periplasm
   CD6168 [extracellular space] <=> CD6168 [periplasm]

154. cellobiose diffusion extracellular to periplasm
   cellobiose [extracellular space] <=> cellobiose [periplasm]

155. Cellobiose transport via ATP transporter, periplasmatic
   ATP [cytosol] + cellobiose [periplasm] + H2O [cytosol] => ADP [cytosol] + cellobiose [cytosol] + H+ [cytosol] + phosphate [cytosol]

156. L-cysteinylglycine diffusion extracellular to periplasm
   L-cysteinylglycine [extracellular space] <=> L-cysteinylglycine [periplasm]

157. L-cysteinylglycine transport via ABC system, periplasmatic
   ATP [cytosol] + L-cysteinylglycine [periplasm] + H2O [cytosol] => ADP [cytosol] + L-cysteinylglycine [cytosol] + H+ [cytosol] + phosphate [cytosol]

158. Chloramphenicol 3-Glucuronide diffusion extracellular to periplasm
   Chloramphenicol 3-Glucuronide [extracellular space] <=> Chloramphenicol 3-Glucuronide [periplasm]

159. Chloramphenicol diffusion extracellular to periplasm
   Chloramphenicol [extracellular space] <=> Chloramphenicol [periplasm]

160. Chloramphenicol transport, reversible, hypothetical reaction, periplasmatic
   Chloramphenicol [periplasm] <=> Chloramphenicol [cytosol]

161. Citrate diffusion extracellular to periplasm
   Citrate [extracellular space] <=> Citrate [periplasm]

162. iron (III) dicitrate transport via ABC system, periplasmatic
   ATP [cytosol] + 2 Citrate [periplasm] + Fe3+ [periplasm] + H2O [cytosol] => ADP [cytosol] + 2 Citrate [cytosol] + Fe3+ [cytosol] + H+ [cytosol] + phosphate [cytosol]

163. Carboxycelecoxib Glucuronide diffusion extracellular to periplasm
   Carboxycelecoxib Glucuronide [extracellular space] <=> Carboxycelecoxib Glucuronide [periplasm]

164. Carboxycelecoxib diffusion extracellular to periplasm
   Carboxycelecoxib [extracellular space] <=> Carboxycelecoxib [periplasm]

165. Celecoxib Glucuronide diffusion extracellular to periplasm
   Celecoxib Glucuronide [extracellular space] <=> Celecoxib Glucuronide [periplasm]

166. Celecoxib diffusion extracellular to periplasm
   Celecoxib [extracellular space] <=> Celecoxib [periplasm]

167. Clopidogrel Carboxylic Acid diffusion extracellular to periplasm
   Clopidogrel Carboxylic Acid [extracellular space] <=> Clopidogrel Carboxylic Acid [periplasm]

168. Clopidogrel Acyl-Beta-D-Glucuronide diffusion extracellular to periplasm
   Clopidogrel Acyl-Beta-D-Glucuronide [extracellular space] <=> Clopidogrel Acyl-Beta-D-Glucuronide [periplasm]

169. Chloride diffusion extracellular to periplasm
   Chloride [extracellular space] <=> Chloride [periplasm]

170. Major Facilitator(MFS) TCDB:2.A.1.14.6, periplasmatic
   Chloride [periplasm] <=> Chloride [cytosol]

171. carbon dioxide diffusion extracellular to periplasm
   CO2 [extracellular space] <=> CO2 [periplasm]

172. CO2 Transporter via Diffusion, periplasmatic
   CO2 [periplasm] <=> CO2 [cytosol]

173. Co2+ diffusion extracellular to periplasm
   Co2+ [extracellular space] <=> Co2+ [periplasm]

174. cobalt transport in/out via permease (no H+), periplasmatic
   Co2+ [cytosol] <=> Co2+ [periplasm]

175. chromate transport out via proton antiport, periplasmatic
   chromate [cytosol] + H+ [periplasm] <=> chromate [periplasm] + H+ [cytosol]

176. chromate diffusion extracellular to periplasm
   chromate [extracellular space] <=> chromate [periplasm]

177. cerivastatin-M1 diffusion extracellular to periplasm
   cerivastatin-M1 [extracellular space] <=> cerivastatin-M1 [periplasm]

178. cerivastatin-M23 diffusion extracellular to periplasm
   cerivastatin-M23 [extracellular space] <=> cerivastatin-M23 [periplasm]

179. crotonobetaine diffusion extracellular to periplasm
   crotonobetaine [extracellular space] <=> crotonobetaine [periplasm]

180. Crotono-betaine ABC transport, periplasmatic
   ATP [cytosol] + crotonobetaine [periplasm] + H2O [cytosol] => ADP [cytosol] + crotonobetaine [cytosol] + H+ [cytosol] + phosphate [cytosol]

181. Cu2+ diffusion extracellular to periplasm
   Cu2+ [extracellular space] <=> Cu2+ [periplasm]

182. Copper transport via ABC system, periplasmatic
   ATP [cytosol] + Cu2+ [periplasm] + H2O [cytosol] => ADP [cytosol] + Cu2+ [cytosol] + H+ [cytosol] + phosphate [cytosol]

183. Copper export via ATPase, periplasmatic
   ATP [cytosol] + Cu2+ [cytosol] + H2O [cytosol] => ADP [cytosol] + Cu2+ [periplasm] + H+ [cytosol] + phosphate [cytosol]

184. cerivastatin-M1-glucuronide diffusion extracellular to periplasm
   cerivastatin-M1-glucuronide [extracellular space] <=> cerivastatin-M1-glucuronide [periplasm]

185. cerivastatin-M23-glucuronide diffusion extracellular to periplasm
   cerivastatin-M23-glucuronide [extracellular space] <=> cerivastatin-M23-glucuronide [periplasm]